AGORA2 Escherichia coli KTE44: Alanine and aspartate metabolism
Organism: Escherichia coli KTE44
12 reactions and 16 genes.

reaction | equation | compartment | EC | gene rule | PMID
Alanine Racemase | L-alanine <=> D-alanine | cytosol | 5.1.1.1 | 1169361.3.45.peg or 1169361.3.1789.peg | -
D-alanine--D-alanine ligase (EC 6.3.2.4) | 2 D-alanine + ATP => ADP + D-Alanyl-D-alanine + proton + hydrogenphosphate | cytosol | 6.3.2.4 | - | -
D-Amino acid dehydrogenase | D-alanine + Flavin adenine dinucleotide oxidized + Water => Flavin adenine dinucleotide reduced + Ammonium + Pyruvate | cytosol | 1.4.99.1 | WP_001266908.1 or WGI_RS15705 | -
N-Acetyl-L-Aspartate Amidohydrolase | N-acetyl-L-aspartate(2-) + Water => Acetate + L-aspartate | cytosol | 3.5.1.15 | WGI_RS12155 | -
Argininosuccinate Synthase | L-aspartate + ATP + L-citrulline => AMP + N(omega)-(L-Arginino)succinate + proton + Diphosphate | cytosol | 6.3.4.5 | 1169361.3.4348_23.peg | -
Argininosuccinate Lyase | N(omega)-(L-Arginino)succinate <=> L-arginine + Fumarate | cytosol | 4.3.2.1 | 1169361.3.1746_25.peg or 1169361.3.5148_26.peg | -
Asparagine Synthase (Glutamine-Hydrolysing) | L-aspartate + ATP + L-glutamine + Water => AMP + L-asparagine + L-glutamate + proton + Diphosphate | cytosol | 6.3.5.4 | 1169361.3.1132_11.peg | -
L Aspartate ammonia ligase ADP forming | L-aspartate + ATP + Ammonium <=> ADP + L-asparagine + proton + hydrogenphosphate | cytosol | - | WGI_RS04800 | -
L-Asparagine Amidohydrolase / Cyanoamino Acid Metabolism / Nitrogen Metabolism Ec:3.5.1.1 Ec:3.5.1.38 | L-asparagine + Water => L-aspartate + Ammonium | cytosol | 3.5.1.38 | 1169361.3.2563_16.peg or 1169361.3.4052_15.peg | -
asparagine synthetase | L-aspartate + ATP + Ammonium => AMP + L-asparagine + proton + Diphosphate | cytosol | 6.3.1.1 | 1169361.3.4933.peg | -
L-aspartase | L-aspartate => Fumarate + Ammonium | cytosol | 4.3.1.1 | WGI_RS23280 or WP_000069437.1 | -
Aspartate Transaminase | 2-Oxoglutarate + L-aspartate <=> L-glutamate + Oxaloacetate | cytosol | 2.6.1.1 | 1169361.3.1455.peg | -

Genes: 1169361.3.45.peg, 1169361.3.1789.peg, 1169361.3.1746_25.peg, 1169361.3.5148_26.peg, 1169361.3.4348_23.peg, 1169361.3.1132_11.peg, 1169361.3.4933.peg, WGI_RS04800, WGI_RS23280, WP_000069437.1, 1169361.3.1455.peg, WP_001266908.1, WGI_RS15705, WGI_RS12155, 1169361.3.2563_16.peg, 1169361.3.4052_15.peg